EMBL GEMs Clostridium perfringens ATCC 13124: Inorganic Ion Transport and Metabolism
Organism: Clostridium perfringens ATCC 13124
38 reactions and 18 genes.
The model file names no subsystems; reactions are grouped by the subsystem or pathway that their identifiers have in BiGG, VMH, KEGG or MetaCyc, so a group may be only a fragment of its pathway.

1. Calcium (Ca+2) transport out via proton antiport (periplasm)
   Calcium [cytosol] + H+ [periplasm] => H+ [cytosol] + Calcium [periplasm]
   Genes: WP_003470420.1

2. Calcium / sodium antiporter (1:1)
   Calcium [cytosol] + Sodium [periplasm] <=> Sodium [cytosol] + Calcium [periplasm]
   Genes: WP_011590894.1

3. Chloride transport out via proton antiport (2:1) (periplasm)
   H+ [cytosol] + 2 Chloride [periplasm] => 2 Chloride [cytosol] + H+ [periplasm]
   Genes: I6G60_RS08295 or WP_011590299.1 or WP_011590995.1

4. Copper transport in via permease (no H+)
   Cu2+ [periplasm] => Cu2+ [cytosol]
   Genes: WP_003456958.1

5. Fe-enterobactin transport via ABC system (periplasm), EC 3.6.3.34
   ATP [cytosol] + H2O [cytosol] + Fe-enterobactin [periplasm] => ADP [cytosol] + Fe-enterobactin [cytosol] + H+ [cytosol] + Phosphate [cytosol]

6. Fe-enterobactin reduction (Fe(III)-unloading)
   2 Fe-enterobactin + Reduced riboflavin => 2 Enterochelin + 2 Fe2+ + 2 H+ + Riboflavin  (cytosol)

7. Iron (Fe+2) transport out via proton antiport (periplasm)
   Fe2+ [cytosol] + H+ [periplasm] => H+ [cytosol] + Fe2+ [periplasm]
   Genes: WP_011590269.1

8. Iron (II) transport via ABC system (periplasm)
   ATP [cytosol] + H2O [cytosol] + Fe2+ [periplasm] => ADP [cytosol] + Fe2+ [cytosol] + H+ [cytosol] + Phosphate [cytosol]
   Genes: I6G60_RS01455

9. Iron (+2) transport in via permease (no H+)
   Fe2+ [periplasm] => Fe2+ [cytosol]
   Genes: WP_003456958.1

10. Ferroxidase, EC 1.16.3.1
   4 Fe2+ + 4 H+ + O2 => 4 Fe3+ + 2 H2O  (periplasm)

11. Iron (III) transport via ABC system (periplasm to cytoplasm), EC 3.6.3.30
   ATP [cytosol] + H2O [cytosol] + Fe3+ [periplasm] => ADP [cytosol] + Fe3+ [cytosol] + H+ [cytosol] + Phosphate [cytosol]
   Genes: WP_011590193.1 and WP_011590726.1 and WP_041702739.1

12. Enterochelin transport (secretion periplasm)
   Enterochelin [periplasm] + H+ [periplasm] => H+ [cytosol] + Enterochelin [extracellular space]

13. Potassium transport in via proton symport (periplasm)
   H+ [periplasm] + Potassium [periplasm] => H+ [cytosol] + Potassium [cytosol]
   Genes: I6G60_RS10505

14. Magnesium (Mg+2) ABC transporter (ubtake, periplasm), EC 3.6.3.2
   ATP [cytosol] + H2O [cytosol] + Magnesium [periplasm] => ADP [cytosol] + H+ [cytosol] + Magnesium [cytosol] + Phosphate [cytosol]
   Genes: mgtE or I6G60_RS13530 or WP_011590594.1 or WP_011590701.1

15. Nitrious oxide transport (diffusion)
   Nitrous oxide [periplasm] <=> Nitrous oxide [cytosol]
   Genes: none (spontaneous)

16. Ammonia reversible transport (periplasm)
   Ammonium [periplasm] <=> Ammonium [cytosol]
   Genes: none (spontaneous)

17. Nitrite transport in via proton symport, reversible (periplasm)
   H+ [periplasm] + Nitrite [periplasm] <=> H+ [cytosol] + Nitrite [cytosol]
   Genes: WP_011590847.1

18. O2 transport via diffusion (periplasm)
   O2 [periplasm] <=> O2 [cytosol]
   Genes: none (spontaneous)

19. Phosphate reversible transport via symport (periplasm)
   H+ [periplasm] + Phosphate [periplasm] <=> H+ [cytosol] + Phosphate [cytosol]

20. Salmochelin s2 Fe III import
   H+ [periplasm] + Salmochelin-S2-Fe-III [extracellular space] => H+ [cytosol] + Salmochelin-S2-Fe-III [periplasm]

21. Salmochelin s2 Fe III transport via ABC system periplasm
   ATP [cytosol] + H2O [cytosol] + Salmochelin-S2-Fe-III [periplasm] => ADP [cytosol] + H+ [cytosol] + Phosphate [cytosol] + Salmochelin-S2-Fe-III [cytosol]

22. Salmochelin s2 Fe III reduction and offloading
   Reduced riboflavin + 2 Salmochelin-S2-Fe-III => 2 Fe2+ + 2 H+ + Riboflavin + 2 Salmochelin-S2  (cytosol)

23. Salmochelin s2 hydrolase
   H2O + Salmochelin-S2 => Salmochelin-S1 + Salmochelin-SX  (cytosol)

24. Salmochelin s1 hydrolase
   H2O + Salmochelin-S1 => 2,3-dihydroxybenzoylserine + Salmochelin-SX  (cytosol)

25. Salmochelin S4 Fe III transport via ABC system periplasm
   ATP [cytosol] + H2O [cytosol] + Salmochelin-S4-Fe-III [periplasm] => ADP [cytosol] + H+ [cytosol] + Phosphate [cytosol] + Salmochelin-S4-Fe-III [cytosol]

26. Salmochelin S4 Fe III reduction Fe III unloading
   Reduced riboflavin + 2 Salmochelin-S4-Fe-III => 2 Fe2+ + 2 H+ + Riboflavin + 2 Salmochelin-S4  (cytosol)

27. Salmochelin S4 transport secretion periplasm
   H+ [periplasm] + Salmochelin-S4 [periplasm] => H+ [cytosol] + Salmochelin-S4 [extracellular space]

28. Cadmium (Cd+2) transport out via proton antiport (periplasm)
   Cadmium [cytosol] + H+ [periplasm] => H+ [cytosol] + Cadmium [periplasm]
   Genes: WP_011590269.1

29. Cadmium (+2) transport in via permease (no H+)
   Cadmium [periplasm] => Cadmium [cytosol]
   Genes: WP_003456958.1

30. Cobalt (Co+2) transport out via proton antiport (periplasm)
   Co2+ [cytosol] + H+ [periplasm] => H+ [cytosol] + Co2+ [periplasm]
   Genes: WP_011590269.1

31. Cobalt transport in via permease (no H+)
   Co2+ [periplasm] => Co2+ [cytosol]
   Genes: WP_003456958.1

32. Manganese (Mn+2) transport out via proton antiport (periplasm)
   Mn2+ [cytosol] + H+ [periplasm] => H+ [cytosol] + Mn2+ [periplasm]
   Genes: WP_011590269.1

33. Manganese transport in via permease (no H+)
   Mn2+ [periplasm] => Mn2+ [cytosol]
   Genes: WP_003456958.1

34. Nickle (Ni+2) transport out via proton antiport (periplasm)
   Nickel [cytosol] + H+ [periplasm] => H+ [cytosol] + Nickel [periplasm]
   Genes: WP_011590269.1

35. Nickel transport via ABC system (uptake, periplasm), EC 3.6.3.24
   ATP [cytosol] + H2O [cytosol] + Nickel [periplasm] => ADP [cytosol] + H+ [cytosol] + Nickel [cytosol] + Phosphate [cytosol]
   Genes: WP_011590594.1

36. Zinc (Zn+2) ABC transporter, efflux (periplasm), EC 3.6.3.5
   ATP [cytosol] + H2O [cytosol] + Zinc [cytosol] => ADP [cytosol] + H+ [cytosol] + Phosphate [cytosol] + Zinc [periplasm]
   Genes: I6G60_RS03685

37. Zinc transport in via permease (no H+)
   Zinc [periplasm] => Zinc [cytosol]
   Genes: WP_003456958.1

38. Zinc (Zn+2) transport out via proton antiport (periplasm)
   Zinc [cytosol] + H+ [periplasm] => H+ [cytosol] + Zinc [periplasm]
   Genes: WP_011590269.1